One subsystem of Bacillus_thermoamylovorans (opencobra/cobratoolbox), a genome-scale metabolic model of Caldibacillus thermoamylovorans: 19 reactions and 14 genes.

1. acetyl-CoA C-acyltransferase (butanoyl-CoA) (r), EC 2.3.1.16, 2.3.1.9
   Acetyl-CoA + Butanoyl-CoA <-> CoA + 3-Oxohexanoyl-CoA  (cytosol)
   Genes: g.239847.CDS.3660 or (g.239847.CDS.3387 or g.239847.CDS.2831 or g.239847.CDS.2165 or g.239847.CDS.2337) or (g.239847.CDS.2165 or g.239847.CDS.2337 or g.239847.CDS.3387 or g.239847.CDS.2831)

2. acetyl-CoA C-acyltransferase (hexanoyl-CoA) (r), EC 2.3.1.9
   Acetyl-CoA + Hexanoyl-CoA (n-C6:0CoA) <-> CoA + 3-Oxooctanoyl-CoA  (cytosol)
   Genes: g.239847.CDS.3660 or (g.239847.CDS.2831 or g.239847.CDS.3387 or g.239847.CDS.2337 or g.239847.CDS.2165)

3. acetyl-CoA C-acyltransferase (octanoyl-CoA) (r), EC 2.3.1.16, 2.3.1.9
   Acetyl-CoA + Octanoyl-CoA (n-C8:0CoA) <-> CoA + 3-Oxodecanoyl-CoA  (cytosol)
   Genes: g.239847.CDS.3660 or (g.239847.CDS.2337 or g.239847.CDS.2165 or g.239847.CDS.3387 or g.239847.CDS.2831)

4. acetyl-CoA C-acyltransferase (decanoyl-CoA) (r), EC 2.3.1.9
   Acetyl-CoA + Decanoyl-CoA (n-C10:0CoA) <-> CoA + 3-Oxododecanoyl-CoA  (cytosol)
   Genes: g.239847.CDS.3660 or (g.239847.CDS.2337 or g.239847.CDS.2165 or g.239847.CDS.3387 or g.239847.CDS.2831)

5. acetyl-CoA C-acyltransferase (dodecanoyl-CoA) (r), EC 2.3.1.16, 2.3.1.9
   Acetyl-CoA + Dodecanoyl-CoA (n-C12:0CoA) <-> CoA + 3-Oxotetradecanoyl-CoA  (cytosol)
   Genes: g.239847.CDS.3660 or (g.239847.CDS.2831 or g.239847.CDS.3387 or g.239847.CDS.2165 or g.239847.CDS.2337)

6. Acetyl-CoA ACP transacylase, EC 2.3.1.-, 2.3.1.179, 2.3.1.180
   acyl carrier protein + Acetyl-CoA <-> CoA + Acetyl-ACP  (cytosol)
   Genes: g.239847.CDS.1264 and g.239847.CDS.1548

7. fatty-acid--CoA ligase (tetradecanoate)
   ATP + CoA + tetradecanoate (n-C14:0) <-> AMP + Diphosphate + Tetradecanoyl-CoA (n-C14:0CoA)  (cytosol)
   Genes: g.239847.CDS.1758 or g.239847.CDS.2143 or g.239847.CDS.3353 or g.239847.CDS.1992 or g.239847.CDS.1100 or g.239847.CDS.1113

8. acetyl-CoA C-acyltransferase (tetradecanoyl-CoA) (r), EC 2.3.1.155, 2.3.1.16, 2.3.1.9
   Acetyl-CoA + Tetradecanoyl-CoA (n-C14:0CoA) <-> CoA + 3-oxopalmitoyl-CoA(4-)  (cytosol)
   Genes: g.239847.CDS.3660 or (g.239847.CDS.2337 or g.239847.CDS.2165 or g.239847.CDS.3387 or g.239847.CDS.2831)

9. fatty-acid--CoA ligase (hexadecanoate), EC 6.2.1.3
   ATP + CoA + Hexadecanoate (n-C16:0) <-> AMP + Diphosphate + Palmitoyl-CoA (n-C16:0CoA)  (cytosol)
   Genes: (g.239847.CDS.1100 or g.239847.CDS.1113 or g.239847.CDS.1992 or g.239847.CDS.3353 or g.239847.CDS.1758 or g.239847.CDS.2143) or g.239847.CDS.3353

10. fatty-acid--CoA ligase (hexadecenoate)
   ATP + CoA + Hexadecenoate (n-C16:1) <-> AMP + Diphosphate + Hexadecenoyl-CoA (n-C16:1CoA)  (cytosol)
   Genes: g.239847.CDS.1113 or g.239847.CDS.1100 or g.239847.CDS.1992 or g.239847.CDS.2143 or g.239847.CDS.1758 or g.239847.CDS.3353

11. fatty-acid--CoA ligase (octadecanoate), EC 6.2.1.3
   ATP + CoA + octadecanoate (n-C18:0) <-> AMP + Diphosphate + Stearoyl-CoA (n-C18:0CoA)  (cytosol)
   Genes: g.239847.CDS.1100 or g.239847.CDS.1113 or g.239847.CDS.1992 or g.239847.CDS.3353 or g.239847.CDS.2143 or g.239847.CDS.1758

12. fatty-acid--CoA ligase (octadecenoate)
   ATP + CoA + octadecenoate (n-C18:1) <-> AMP + Diphosphate + Octadecenoyl-CoA (n-C18:1CoA)  (cytosol)
   Genes: g.239847.CDS.1992 or g.239847.CDS.1100 or g.239847.CDS.1113 or g.239847.CDS.3353 or g.239847.CDS.1758 or g.239847.CDS.2143

13. fatty-acid--CoA ligase (ANTEISO15)
   ATP + CoA + Fatty acid (Anteiso-C15:0) <-> AMP + Diphosphate + fa4coa,Anteiso-C15:0 CoA Anteisopentadecanoyl-CoA  (cytosol)
   Genes: g.239847.CDS.2143 or g.239847.CDS.1758 or g.239847.CDS.3353 or g.239847.CDS.1100 or g.239847.CDS.1113 or g.239847.CDS.1992

14. fatty-acid--CoA ligase (ANTEISO17)
   ATP + CoA + Fatty acid (Anteiso-C17:0) <-> AMP + Diphosphate + fa12coa,Anteiso-C17:0 CoA Anteisoheptadecanoyl-CoA  (cytosol)
   Genes: g.239847.CDS.1758 or g.239847.CDS.2143 or g.239847.CDS.3353 or g.239847.CDS.1992 or g.239847.CDS.1100 or g.239847.CDS.1113

15. fatty-acid--CoA ligase (ISO14)
   ATP + CoA + Fatty acid (Iso-C14:0) <-> AMP + Diphosphate + fa1coa,Iso-C14:0 CoA Isotetradecanoyl-CoA  (cytosol)
   Genes: g.239847.CDS.1758 or g.239847.CDS.2143 or g.239847.CDS.3353 or g.239847.CDS.1992 or g.239847.CDS.1113 or g.239847.CDS.1100

16. fatty-acid--CoA ligase (ISO15)
   ATP + CoA + Fatty acid (Iso-C15:0) <-> AMP + Diphosphate + fa3coa,Iso-C15:0 CoA Isopentadecanoyl-CoA  (cytosol)
   Genes: g.239847.CDS.1100 or g.239847.CDS.1113 or g.239847.CDS.1992 or g.239847.CDS.3353 or g.239847.CDS.2143 or g.239847.CDS.1758

17. fatty-acid--CoA ligase (ISO16)
   ATP + CoA + Fatty acid (iso-C16:0) <-> AMP + Diphosphate + fa6coa,Iso-C16:0 CoA Isohexadecanoyl-CoA  (cytosol)
   Genes: g.239847.CDS.1992 or g.239847.CDS.1113 or g.239847.CDS.1100 or g.239847.CDS.1758 or g.239847.CDS.2143 or g.239847.CDS.3353

18. fatty-acid--CoA ligase (ISO17)
   ATP + CoA + Fatty acid (Iso-C17:0) <-> AMP + Diphosphate + fa11coa, Iso-C17:0 CoA Isoheptadecanoyl-CoA  (cytosol)
   Genes: g.239847.CDS.2143 or g.239847.CDS.1758 or g.239847.CDS.3353 or g.239847.CDS.1992 or g.239847.CDS.1113 or g.239847.CDS.1100

19. Malonyl-CoA-ACP transacylase, EC 2.3.1.-, 2.3.1.0, 2.3.1.39
   acyl carrier protein + Malonyl-CoA <-> CoA + Malonyl-[acyl-carrier protein]  (cytosol)
   Genes: g.239847.CDS.1871

Subsystem: Fatty acid oxidation